# Protein export - Campylobacter jejuni subsp. doylei 269.97
KEGG pathway cjd03060
Organism: Campylobacter jejuni subsp. doylei 269.97 (Prokaryotes > Bacteria > Campylobacterota > Campylobacter)
Genes are placed on KEGG's reference pathway by orthology. The organism may not use every step.
Class: Genetic Information Processing > Folding, sorting and degradation

Genes
- secY (JJD26997_2062): preprotein translocase, SecY subunit [K03076]
- secE (JJD26997_1462): preprotein translocase, SecE subunit [K03073]
- secG (JJD26997_0233): preprotein translocase, SecG subunit [K03075]
- secD (JJD26997_0630): protein-export membrane protein SecD [K03072]
- secF (JJD26997_0631): protein-export membrane protein SecF [K03074]
- yajC (JJD26997_0629): preprotein translocase, YajC subunit [K03210]
- JJD26997_0823: inner membrane protein, 60 kDa [K03217]
- secA (JJD26997_1165): preprotein translocase, SecA subunit [K03070; EC 7.4.2.8]
- ffh (JJD26997_1297): signal recognition particle protein [K03106; EC 3.6.5.4]
- ftsY (JJD26997_0522): signal recognition particle-docking protein FtsY [K03110]
- JJD26997_0553: twin-arginine translocation protein, TatA/E family [K03116]
- tatC (JJD26997_1091): Sec-independent protein translocase TatC [K03118]
- lepB (JJD26997_1005): signal peptidase I [K03100; EC 3.4.21.89]
- lspA (JJD26997_1596): signal peptidase II [K03101; EC 3.4.23.36]
